Sulfur cycle - Acinetobacter pseudolwoffii XMC5X702
KEGG pathway apse01320
Organism: Acinetobacter pseudolwoffii XMC5X702 (Prokaryotes > Bacteria > other Gammaproteobacteria > Moraxellales)
Projected from a reference pathway through KEGG orthologs, so not all of it need apply to this organism.
Only part of this genome's gene assignments is listed here.
Class: Pathway map

Sulfur is one of the six most common chemical elements CHNOPS that constitute living organisms. This map shows a biogeochemical cycle of sulfur compounds and how different microorganisms are responsible for chemical transformations under different environments including atmospheric, hydrospheric and lithospheric environments. Details of chemical reactions and responsible enzymes are shown in map00920 for Sulfur metabolism. Here chemical transformations are represented by KEGG modules, including sulfur reduction from elemental sulfur to hydrogen sulfide by sulfur-reducing bacteria and archaea, sulfide oxidation from hydrogen sulfide to elemental sulfur by sulfur-oxidizing phototrophs, sulfur oxidataion from thiosulfate to sulfate by sulfur-oxidizing chemotrophs, dissimilatory sulfate reduction by sulfate-reducing bacteria and archaea, and assimilatory sulfate reduction by both prokaryotes and eukaryotes excluding animals.

Reactions:
- Sulfate => Adenylyl sulfate. ATP + Sulfate <=> Diphosphate + Adenylyl sulfate (R00529, EC 2.7.7.4). Catalysed by sulfate adenylyltransferase subunit 2: cysD (LDO52_10105).
